Organism: Saccharomyces cerevisiae
Category: Metabolic

## Description
The biosynthesis of cardiolipin (CL) begins in the endoplasmic reticulum. Glycerone phosphate interacts with an NADPH resulting in the release of NADP and glycerol 3-phosphate. Glycerol 3-phosphate reacts with glycerol-3-phosphate O-acyltransferase resulting in the release of 1-acyl-sn-glycerol 3-phosphate (lysophosphatidic acid or LysoPA). The resulting compound reacts with an acyl-CoA via lysophosphatidate acyltransferase, resulting in the release of a phosphatidic acid (PA or 1,2-diacyl-sn-glycerol 3-phosphate). Phosphatidic acid is transported to the mitochondrial outer membrane. Once in, it gets transported into the mitochondrial inner membrane. The phosphatidic acid reacts with cytidine triphosphate through a phosphatidate cytidyltransferase resulting in the release of a CDP-diacylglycerol (CDP-DG). The resulting compound reacts with a glycerol 3-phosphate through a CDP-diacylglycerol-glycerol-3-phosphate 3-phosphatidyltransferase resulting in the release of cytidine monophosphate and phosphatidylglycerophosphate (PGP). PGP reacts with phosphatidylglycerophosphatase GEP4 resulting in the release of phosphatidylglycerol (PG). PG reacts with a CDP-DG through a cardiolipin synthase resulting in the release of CL and cytidine monophosphate. Cardiolipin remodelling begins with the removal of an acyl chain to form 1-monolysocardiolipin (1-MLCL) via the lipase Cld1p. This is followed by the enzyme Taz1p transferring an acyl chain from a phospholipid (e.g. phosphatidylcholine) to reform cardiolipin.

## Steps
1. Hydrogen Ion + Glycerone phosphate + NADPH => NADP + Glycerol 3-phosphate
2. (2E)-Hexadecenoyl-CoA + Glycerol 3-phosphate => Coenzyme A + 1-palmitoylglycerol 3-phosphate; catalyst: Glycerol-3-phosphate O-acyltransferase (GPT2, SCT1)
3. Palmityl-CoA + 1-palmitoylglycerol 3-phosphate => Coenzyme A + PA(14:1(11Z)/18:0); catalyst: oleoyl-CoA: lysophosphatidate acyltransferase (LOA1, ALE1, TGL4, SLC1, TGL5)
4. Transport: PA(14:1(11Z)/18:0) [Endoplasmic Reticulum] => PA(14:1(11Z)/18:0) [Mitochondrial Outer Membrane]; transporter: ERMES COMPLEX (MMM1, MDM12, MDM10, MDM34)
5. Transport: PA(14:1(11Z)/18:0) [Mitochondrial Outer Membrane] => PA(14:1(11Z)/18:0) [Inner Membrane]; transporter: Ups1/Mdm35p heterodimer (UPS1, MDM35)
6. Cytidine triphosphate + Hydrogen Ion + PA(14:1(11Z)/18:0) => CDP-DG(14:1(11Z)/18:0) + Pyrophosphate; catalyst: Phosphatidate cytidylyltransferase (CDS1, TAM41); EC 2.7.7.41
7. CDP-DG(14:1(11Z)/18:0) + Glycerol 3-phosphate => Cytidine monophosphate + Hydrogen Ion + PGP(14:1(11Z)/18:0); catalyst: CDP-diacylglycerol--glycerol-3-phosphate 3-phosphatidyltransferase (PGS1); EC 2.7.8.5
8. Water + PGP(14:1(11Z)/18:0) => PG(14:1(11Z)/18:0) + Phosphate; catalyst: Phosphatidylglycerophosphatase GEP4, mitochondrial (GEP4); EC 3.1.3.27
9. PG(14:1(11Z)/18:0) + CDP-DG(16:0/16:0) => Cytidine monophosphate + CL(14:1(11Z)/18:0/18:0/22:1(11Z)) + Hydrogen Ion; catalyst: Cardiolipin synthase (CMP-forming) (CRD1); EC 2.7.8.41
10. CL(14:1(11Z)/18:0/18:0/22:1(11Z)) => CL(14:1(11Z)/18:0/18:0/22:1(11Z)) (the change is not specified)
11. CL(14:1(11Z)/18:0/18:0/22:1(11Z)) => 1-MLCL(0:0/16:0/16:0/16:0); catalyst: lipase Cldp1 (CENPK1137D_3078)
12. 1-MLCL(0:0/16:0/16:0/16:0) => 2-MLCL(16:0/16:0/16:0/0:0)
13. 2-MLCL(16:0/16:0/16:0/0:0) => 2-MLCL(16:0/16:0/16:0/0:0) (the change is not specified)
14. 2-MLCL(16:0/16:0/16:0/0:0) => CL(14:1(11Z)/18:0/18:0/22:1(11Z)); catalyst: transacylase Taz1p (CENPK1137D_1833)

## Proteins
Glycerol-3-phosphate O-acyltransferase 2 (GPT2, P36148); Glycerol-3-phosphate O-acyltransferase 1 (SCT1, P32784); acyl-CoA:lyso-phospholipid acyltransferase (ALE1, Q08548); Probable 1-acyl-sn-glycerol-3-phosphate acyltransferase (SLC1, P33333); Lipase 4 (TGL4, P36165); Lysophosphatidic acid:oleoyl-CoA acyltransferase 1 (LOA1, Q06508); Lipase 5 (TGL5, Q12043); CDP-diacylglycerol--glycerol-3-phosphate 3-phosphatidyltransferase (PGS1, P25578); Phosphatidate cytidylyltransferase, mitochondrial (TAM41, P53230); Phosphatidylglycerophosphatase GEP4, mitochondrial (GEP4, P38812); Protein UPS1, mitochondrial (UPS1, Q05776); Mitochondrial distribution and morphology protein 34 (MDM34, P53083); Phosphatidate cytidylyltransferase (CDS1, P38221); Mitochondrial distribution and morphology protein 35 (MDM35, O60200); Maintenance of mitochondrial morphology protein 1 (MMM1, P41800); Mitochondrial distribution and morphology protein 10 (MDM10, P18409); Mitochondrial distribution and morphology protein 12 (MDM12, Q92328); Cardiolipin synthase (CMP-forming) (CRD1, Q07560); lipase Cldp1 (CENPK1137D_3078, N1P9W4); transacylase Taz1p (CENPK1137D_1833, N1NWI7)

## Metabolites
(2E)-Hexadecenoyl-CoA; 1-MLCL(0:0/16:0/16:0/16:0); 1-palmitoylglycerol 3-phosphate; 2-MLCL(16:0/16:0/16:0/0:0); CDP-DG(14:1(11Z)/18:0); CDP-DG(16:0/16:0); CL(14:1(11Z)/18:0/18:0/22:1(11Z)); Coenzyme A; Cytidine monophosphate; Cytidine triphosphate; Glycerol 3-phosphate; Glycerone phosphate; Hydrogen Ion; NADP; NADPH; PA(14:1(11Z)/18:0); PG(14:1(11Z)/18:0); PGP(14:1(11Z)/18:0); Palmityl-CoA; Phosphate; Pyrophosphate; Water

Pathway: Cardiolipin Biosynthesis CL(14:1(11Z)/18:0/18:0/22:1(11Z)) (SMP0009386, PW010244)